A KEGG organism pathway
Organism: Ligilactobacillus salivarius JCM1046 (Prokaryotes > Bacteria > Bacilli > Ligilactobacillus)
The steps and any description are KEGG's general ones. This genome's genes are matched to them by orthology.

Reactions
Acetoacetyl-CoA + Acetyl-CoA => (S)-3-Hydroxy-3-methylglutaryl-CoA. (S)-3-Hydroxy-3-methylglutaryl-CoA + CoA <=> Acetyl-CoA + H2O + Acetoacetyl-CoA (R01978, EC 2.3.3.10). Catalysed by hydroxymethylglutaryl-CoA synthase: LSJ_0572.
Succinate semialdehyde => Succinate. Succinate semialdehyde + NAD+ + H2O <=> Succinate + NADH + H+ (R00713, EC 1.2.1.16). Catalysed by succinate-semialdehyde dehydrogenase / glutarate-semialdehyde dehydrogenase: LSJ_1287c.
Succinate semialdehyde => Succinate. Succinate semialdehyde + NADP+ + H2O <=> Succinate + NADPH + H+ (R00714, EC 1.2.1.16, 1.2.1.79). Catalysed by succinate-semialdehyde dehydrogenase / glutarate-semialdehyde dehydrogenase: LSJ_1287c.
Pyruvate => Acetyl-CoA. Acetyl-CoA + Formate <=> CoA + Pyruvate (R00212, EC 2.3.1.54). Catalysed by formate C-acetyltransferase: LSJ_2123c.
Pyruvate => (S)-2-Acetolactate. (S)-2-Acetolactate + CO2 <=> 2 Pyruvate (R00226, EC 2.2.1.6). Catalysed by acetolactate synthase I/II/III large subunit: LSJ_0217.
(S)-2-Acetolactate => (R)-Acetoin. (S)-2-Acetolactate <=> (R)-Acetoin + CO2 (R02948, EC 4.1.1.5). Catalysed by acetolactate decarboxylase: alsD (LSJ_0218).
Butanal => Butanoyl-CoA. Butanal + CoA + NAD+ <=> Butanoyl-CoA + NADH + H+ (R01172, EC 1.2.1.10). Catalysed by acetaldehyde dehydrogenase / alcohol dehydrogenase: LSJ_2149c.
(S)-3-Hydroxybutanoyl-CoA <=> Acetoacetyl-CoA. (S)-3-Hydroxybutanoyl-CoA + NADP+ <=> Acetoacetyl-CoA + NADPH + H+ (R01976, EC 1.1.1.157). Catalysed by 3-hydroxybutyryl-CoA dehydrogenase: LSJ_0165.
(R)-3-Hydroxybutanoyl-CoA <=> Crotonoyl-CoA. (R)-3-Hydroxybutanoyl-CoA <=> Crotonoyl-CoA + H2O (R03027, EC 4.2.1.55). Catalysed by 3-hydroxybutyryl-CoA dehydratase: maoC (LSJ_0531).

Name of this pathway: Butanoate metabolism - Ligilactobacillus salivarius JCM1046
KEGG pathway lsj00650
Class: Metabolism > Carbohydrate metabolism
